Selenocompound metabolism in Streptococcus pyogenes STAB902
Subsystem of 1437007.3 (emmamglass/PATHGENN), a genome-scale metabolic model of Streptococcus pyogenes STAB902. It holds 5 reactions and 13 genes.
The model file names no subsystems; reactions are grouped by the subsystem or pathway that their identifiers have in BiGG, VMH, KEGG or MetaCyc, so a group may be only a fragment of its pathway.
Identifiers like taci:TDSAC_0959 are KEGG genes, often of other species, which seem to stand in for this genome's matching genes.

1. Hydrogen selenide:NADP+ oxidoreductase, EC 1.8.1.-, 1.8.1.9
   Selenite + 3 NADPH + 4 H+ ⇌ 3 H2O + 3 NADP + Selenide  (cytosol)
   Genes: taci:TDSAC_0959 or bprc:D521_1445 or spg:SpyM3_1395 or sphz:E3D81_00260 or mhad:B586_16720

2. methaneselenol:NADP+ oxidoreductase, EC 1.8.1.9
   Methylselenic acid + 2 NADPH + 3 H+ ⇌ Methaneselenol + 2 H2O + 2 NADP  (cytosol)
   Genes: taci:TDSAC_0959 or bprc:D521_1445 or spg:SpyM3_1395 or sphz:E3D81_00260 or mhad:B586_16720

3. Selenocystathionine L-homocysteine-lyase (deaminating), EC 4.4.1.8
   Selenocystathionine + H2O ⇌ Selenohomocysteine + NH3 + Pyruvate  (cytosol)
   Genes: spi:MGAS10750_Spy0152 or fia:NA23_01565

4. 5-methyltetrahydropteroyltri-L-glutamate:L-selenohomocysteine Se-methyltransferase, EC 2.1.1.13, 2.1.1.14
   5-Methyltetrahydropteroyltri-L-glutamate + Selenohomocysteine ⇌ Tetrahydropteroyltri-L-glutamate + Selenomethionine  (cytosol)
   Genes: daa:AKL17_2636

5. ATP:selenate adenylyltransferase, EC 2.7.7.4
   Selenate + ATP ⇌ Adenylylselenate + PPi  (cytosol)
   Genes: gao:A2G06_08380 or bvl:BF3285c1_0489 or gdj:Gdia_3126 or fer:FNB15_04195 or gur:Gura_3828

Genes: taci:TDSAC_0959, bprc:D521_1445, spg:SpyM3_1395, sphz:E3D81_00260, mhad:B586_16720, spi:MGAS10750_Spy0152, fia:NA23_01565, gao:A2G06_08380, bvl:BF3285c1_0489, gdj:Gdia_3126, fer:FNB15_04195, gur:Gura_3828, daa:AKL17_2636